Transport, ABC system in an organism or community that the file does not name
Subsystem of SRR9220769.asm1 (Gibbons-Lab/2021_microbiome_course_data), a genome-scale metabolic model of an organism or community that the file does not name. It holds 4 reactions and 4 genes.
The model file names no subsystems; reactions are grouped by the subsystem or pathway that their identifiers have in BiGG, VMH, KEGG or MetaCyc, so a group may be only a fragment of its pathway.

1. GABA transport via ABC system  periplasm
   4-Aminobutanoate [periplasm] + ATP [cytosol] + H2O [cytosol] → 4-Aminobutanoate [cytosol] + ADP [cytosol] + H+ [cytosol] + Phosphate [cytosol]
   Genes: k141_23_333

2. D amino valeric acid transport via ABC system  periplasm
   5-Aminopentanoate [periplasm] + ATP [cytosol] + H2O [cytosol] → 5-Aminopentanoate [cytosol] + ADP [cytosol] + H+ [cytosol] + Phosphate [cytosol]
   Genes: k141_46_16

3. Phenylacetaldehyde transport via ABC system  periplasm
   ATP [cytosol] + H2O [cytosol] + Phenylacetaldehyde [periplasm] → ADP [cytosol] + H+ [cytosol] + Phenylacetaldehyde [cytosol] + Phosphate [cytosol]
   Genes: k141_21_7

4. Urea transport via ABC system (periplasm)
   ATP [cytosol] + H2O [cytosol] + Urea [periplasm] → ADP [cytosol] + H+ [cytosol] + Phosphate [cytosol] + Urea [cytosol]
   Genes: k141_23_291

Genes: k141_23_333, k141_46_16, k141_21_7, k141_23_291